AGORA2 Staphylococcus aureus subsp aureus 3989: Inositol phosphate metabolism
Organism: Staphylococcus aureus subsp aureus 3989
3 reactions and 1 gene.

1. Myo-Inositol 1-Phosphatase, EC 3.1.3.25
   H2O + 1D-myo-inositol 1-phosphate(2-) -> myo-inositol + phosphate  (cytosol)
   Genes: B706_RS0104390
   Rhea 27673; KEGG R01185; MetaNetX MNXR101570

2. Myo-Inositol 3-Phosphatase, EC 3.1.3.25
   H2O + 1D-myo-inositol 3-phosphate(2-) -> myo-inositol + phosphate  (cytosol)
   Genes: B706_RS0104390
   Rhea 30742; KEGG R01187; MetaNetX MNXR101574

3. Myo-Inositol 4-Phosphatase, EC 3.1.3.25
   H2O + 1D-myo-inositol 4-phosphate(2-) -> myo-inositol + phosphate  (cytosol)
   Genes: B706_RS0104390
   Rhea 30738; KEGG R01186; MetaNetX MNXR101579